One subsystem of AGORA2 Bacteroides fragilis CL05T12C13, a genome-scale metabolic model of Bacteroides fragilis CL05T12C13, version 2.01: 8 reactions and 9 genes.

reaction | equation | compartment | EC | gene rule | PMID
8-amino-7-oxononanoate synthase | L-alanine + H+ + Pimeloyl-CoA <-> 8-Amino-7-oxononanoate + CO2 + CoA | cytosol | 2.3.1.47 | - | -
adenosylmethionine-8-amino-7-oxononanoate transaminase | 8-Amino-7-oxononanoate + S-Adenosyl-L-methionine <-> S-Adenosyl-4-methylthio-2-oxobutanoate + 7,8-Diaminononanoate | cytosol | 2.6.1.62 | 997881.3.1604.peg | -
dethiobiotin synthase | ATP + CO2 + 7,8-Diaminononanoate -> ADP + Dethiobiotin + 3 H+ + phosphate | cytosol | 6.3.3.3 | 997881.3.1601.peg | -
Biotin synthase | S-Adenosyl-L-methionine + Dethiobiotin + Sulfur -> Biotin + 5-Deoxyadenosine + H+ + L-methionine | cytosol | 2.8.1.6 | 997881.3.1604.peg | -
Biotin-amide amidohydrolase | Biotin amide + H2O <-> Biotin + Ammonium | cytosol | - | HMPREF1080_RS19540 or WP_005801693.1 | -
biotin-carboxyl-carrier-protein:carbon-dioxide ligase (ADP-forming) | Holocarboxylase (biotin covalent bound to Lys residue of apoC) + ATP + Bicarbonate -> ADP + Carboxybiotin-carboxyl-carrier protein + H+ + phosphate | cytosol | - | (HMPREF1080_RS13780 or HMPREF1080_RS08080) and (HMPREF1080_RS08085 or HMPREF1080_RS13785) and unknown genes | -
Biotinidase (Biotin) | Biocytin + H2O -> Biotin + L-lysine | cytosol | 3.5.1.12 | HMPREF1080_RS19540 or WP_005801693.1 | -
Malonyl-CoA methyltransferase BioC | S-Adenosyl-L-methionine + Malonyl-CoA -> S-Adenosyl-L-homocysteine + Malonyl-CoA methyl ester | cytosol | 2.1.1.197 | 997881.3.1602_2.peg | -

Subsystem: Biotin metabolism